Ether lipid metabolism - Amycolatopsis mediterranei RB
KEGG pathway amz00565
Organism: Amycolatopsis mediterranei RB (Prokaryotes > Bacteria > Actinomycetota > Amycolatopsis)
The steps and any description are KEGG's general ones. This genome's genes are matched to them by orthology.
Class: Metabolism > Lipid metabolism

Reactions
O-1-Alk-1-enyl-2-acyl-sn-glycero-3-phosphoethanolamine => 1-Alkenyl-2-acylglycerol. O-1-Alk-1-enyl-2-acyl-sn-glycero-3-phosphoethanolamine + H2O <=> 1-Alkenyl-2-acylglycerol + Ethanolamine phosphate (R07381, EC 3.1.4.3). Catalysed by phospholipase C: plcC (B737_3193), plcC (B737_7478), plcC (B737_8828).
Acylglycerone phosphate => O-Alkylglycerone phosphate. Acylglycerone phosphate + Long-chain alcohol <=> O-Alkylglycerone phosphate + Long-chain acid anion (R04311, EC 2.5.1.26). Catalysed by alkyldihydroxyacetonephosphate synthase: B737_8288.
